One subsystem of modelKMX_Humantransferin (edkerk/pcSecYeastSpecies), a genome-scale metabolic model of an organism or community that the file does not name: 21470 reactions and 269 genes (part 82 of 97).
The model file names no subsystems; reactions are grouped by the subsystem or pathway that their identifiers have in BiGG, VMH, KEGG or MetaCyc, so a group may be only a fragment of its pathway.

17267. active diffusion: palmitate [m]=>[c]
   H2O [mitochondrion] + ATP [mitochondrion] + palmitate [mitochondrion] -> H+ [mitochondrion] + ADP [mitochondrion] + phosphate [mitochondrion] + palmitate [cytoplasm]
   Genes: KLMA_50195

17268. active diffusion: palmitate [m]=>[c]
   H2O [mitochondrion] + ATP [mitochondrion] + palmitate [mitochondrion] -> H+ [mitochondrion] + ADP [mitochondrion] + phosphate [mitochondrion] + palmitate [cytoplasm]
   Genes: KLMA_20731

17269. active diffusion: palmitate [m]=>[c]
   H2O [mitochondrion] + ATP [mitochondrion] + palmitate [mitochondrion] -> H+ [mitochondrion] + ADP [mitochondrion] + phosphate [mitochondrion] + palmitate [cytoplasm]
   Genes: KLMA_70202

17270. active diffusion: palmitate [m]=>[c]
   H2O [mitochondrion] + ATP [mitochondrion] + palmitate [mitochondrion] -> H+ [mitochondrion] + ADP [mitochondrion] + phosphate [mitochondrion] + palmitate [cytoplasm]
   Genes: KLMA_40309

17271. active diffusion: palmitate [m]=>[c]
   H2O [mitochondrion] + ATP [mitochondrion] + palmitate [mitochondrion] -> H+ [mitochondrion] + ADP [mitochondrion] + phosphate [mitochondrion] + palmitate [cytoplasm]
   Genes: KLMA_40459

17272. active diffusion: palmitate [m]=>[c]
   H2O [mitochondrion] + ATP [mitochondrion] + palmitate [mitochondrion] -> H+ [mitochondrion] + ADP [mitochondrion] + phosphate [mitochondrion] + palmitate [cytoplasm]
   Genes: KLMA_30456

17273. active diffusion: palmitate [m]=>[c]
   H2O [mitochondrion] + ATP [mitochondrion] + palmitate [mitochondrion] -> H+ [mitochondrion] + ADP [mitochondrion] + phosphate [mitochondrion] + palmitate [cytoplasm]
   Genes: KLMA_40511

17274. active diffusion: palmitate [m]=>[c]
   H2O [mitochondrion] + ATP [mitochondrion] + palmitate [mitochondrion] -> H+ [mitochondrion] + ADP [mitochondrion] + phosphate [mitochondrion] + palmitate [cytoplasm]
   Genes: KLMA_60198

17275. active diffusion: palmitate [m]=>[c]
   H2O [mitochondrion] + ATP [mitochondrion] + palmitate [mitochondrion] -> H+ [mitochondrion] + ADP [mitochondrion] + phosphate [mitochondrion] + palmitate [cytoplasm]
   Genes: KLMA_70295

17276. active diffusion: palmitate [m]=>[c]
   H2O [mitochondrion] + ATP [mitochondrion] + palmitate [mitochondrion] -> H+ [mitochondrion] + ADP [mitochondrion] + phosphate [mitochondrion] + palmitate [cytoplasm]
   Genes: KLMA_20626

17277. active diffusion: palmitate [m]=>[c]
   H2O [mitochondrion] + ATP [mitochondrion] + palmitate [mitochondrion] -> H+ [mitochondrion] + ADP [mitochondrion] + phosphate [mitochondrion] + palmitate [cytoplasm]
   Genes: KLMA_80337

17278. active diffusion: palmitate [m]=>[c]
   H2O [mitochondrion] + ATP [mitochondrion] + palmitate [mitochondrion] -> H+ [mitochondrion] + ADP [mitochondrion] + phosphate [mitochondrion] + palmitate [cytoplasm]
   Genes: KLMA_50550

17279. active diffusion: palmitate [m]=>[c]
   H2O [mitochondrion] + ATP [mitochondrion] + palmitate [mitochondrion] -> H+ [mitochondrion] + ADP [mitochondrion] + phosphate [mitochondrion] + palmitate [cytoplasm]
   Genes: KLMA_20424

17280. diffusion: palmitate [m]<=>[c]
   palmitate [mitochondrion] -> palmitate [cytoplasm]
   Genes: KLMA_50482

17281. diffusion: palmitate [m]=>[c]
   palmitate [mitochondrion] -> palmitate [cytoplasm]
   Genes: KLMA_20433

17282. active diffusion: succinate [c]=>[e]
   ATP [cytoplasm] + H2O [cytoplasm] + succinate [cytoplasm] -> H+ [cytoplasm] + ADP [cytoplasm] + phosphate [cytoplasm] + succinate [extracellular]
   Genes: KLMA_20471

17283. active diffusion: succinate [e]=>[c]
   ATP [cytoplasm] + H2O [cytoplasm] + succinate [extracellular] -> H+ [cytoplasm] + ADP [cytoplasm] + phosphate [cytoplasm] + succinate [cytoplasm]
   Genes: KLMA_10655

17284. active diffusion: succinate [c]=>[e]
   ATP [cytoplasm] + H2O [cytoplasm] + succinate [cytoplasm] -> H+ [cytoplasm] + ADP [cytoplasm] + phosphate [cytoplasm] + succinate [extracellular]
   Genes: KLMA_10655

17285. active diffusion: succinate [e]=>[c]
   ATP [cytoplasm] + H2O [cytoplasm] + succinate [extracellular] -> H+ [cytoplasm] + ADP [cytoplasm] + phosphate [cytoplasm] + succinate [cytoplasm]
   Genes: KLMA_40244

17286. active diffusion: succinate [c]=>[e]
   ATP [cytoplasm] + H2O [cytoplasm] + succinate [cytoplasm] -> H+ [cytoplasm] + ADP [cytoplasm] + phosphate [cytoplasm] + succinate [extracellular]
   Genes: KLMA_40244

17287. active diffusion: succinate [e]=>[c]
   ATP [cytoplasm] + H2O [cytoplasm] + succinate [extracellular] -> H+ [cytoplasm] + ADP [cytoplasm] + phosphate [cytoplasm] + succinate [cytoplasm]
   Genes: KLMA_40245

17288. active diffusion: succinate [c]=>[e]
   ATP [cytoplasm] + H2O [cytoplasm] + succinate [cytoplasm] -> H+ [cytoplasm] + ADP [cytoplasm] + phosphate [cytoplasm] + succinate [extracellular]
   Genes: KLMA_40245

17289. active diffusion: succinate [e]=>[c]
   ATP [cytoplasm] + H2O [cytoplasm] + succinate [extracellular] -> H+ [cytoplasm] + ADP [cytoplasm] + phosphate [cytoplasm] + succinate [cytoplasm]
   Genes: KLMA_10653

17290. active diffusion: succinate [c]=>[e]
   ATP [cytoplasm] + H2O [cytoplasm] + succinate [cytoplasm] -> H+ [cytoplasm] + ADP [cytoplasm] + phosphate [cytoplasm] + succinate [extracellular]
   Genes: KLMA_10653

17291. symport: (S)-malate, succinate [e]<=>[c]
   (S)-malate [cytoplasm] + succinate [extracellular] -> succinate [cytoplasm] + (S)-malate [extracellular]
   Genes: KLMA_30093

17292. symport: (S)-malate, fumarate [e]<=>[c]
   fumarate [cytoplasm] + (S)-malate [extracellular] -> (S)-malate [cytoplasm] + fumarate [extracellular]
   Genes: KLMA_30093

17293. symport: (S)-malate, fumarate [e]<=>[c]
   (S)-malate [cytoplasm] + fumarate [extracellular] -> fumarate [cytoplasm] + (S)-malate [extracellular]
   Genes: KLMA_30093

17294. symport: (S)-malate, fumarate [e]<=>[c]
   fumarate [cytoplasm] + (S)-malate [extracellular] -> (S)-malate [cytoplasm] + fumarate [extracellular]
   Genes: KLMA_20795

17295. symport: (S)-malate, fumarate [e]<=>[c]
   (S)-malate [cytoplasm] + fumarate [extracellular] -> fumarate [cytoplasm] + (S)-malate [extracellular]
   Genes: KLMA_20795

17296. symport: (S)-malate, oxaloacetate [e]<=>[c]
   oxaloacetate [cytoplasm] + (S)-malate [extracellular] -> (S)-malate [cytoplasm] + oxaloacetate [extracellular]
   Genes: KLMA_30093

17297. symport: (S)-malate, oxaloacetate [e]<=>[c]
   (S)-malate [cytoplasm] + oxaloacetate [extracellular] -> oxaloacetate [cytoplasm] + (S)-malate [extracellular]
   Genes: KLMA_30093

17298. symport: (S)-malate, oxaloacetate [e]<=>[c]
   oxaloacetate [cytoplasm] + (S)-malate [extracellular] -> (S)-malate [cytoplasm] + oxaloacetate [extracellular]
   Genes: KLMA_20795

17299. symport: (S)-malate, oxaloacetate [e]<=>[c]
   (S)-malate [cytoplasm] + oxaloacetate [extracellular] -> oxaloacetate [cytoplasm] + (S)-malate [extracellular]
   Genes: KLMA_20795

17300. symport: (S)-malate, succinate [e]<=>[c]
   succinate [cytoplasm] + (S)-malate [extracellular] -> (S)-malate [cytoplasm] + succinate [extracellular]
   Genes: KLMA_30093

17301. symport: (S)-malate, succinate [e]<=>[c]
   (S)-malate [cytoplasm] + succinate [extracellular] -> succinate [cytoplasm] + (S)-malate [extracellular]
   Genes: KLMA_20795

17302. symport: (S)-malate, succinate [e]<=>[c]
   succinate [cytoplasm] + (S)-malate [extracellular] -> (S)-malate [cytoplasm] + succinate [extracellular]
   Genes: KLMA_20795

17303. antiport: (S)-malate vs 2-oxoglutarate [e]<=>[c]
   (S)-malate [cytoplasm] + 2-oxoglutarate [extracellular] -> 2-oxoglutarate [cytoplasm] + (S)-malate [extracellular]
   Genes: KLMA_70354

17304. antiport: (S)-malate vs 2-oxoglutarate [e]<=>[c]
   2-oxoglutarate [cytoplasm] + (S)-malate [extracellular] -> (S)-malate [cytoplasm] + 2-oxoglutarate [extracellular]
   Genes: KLMA_70354

17305. antiport: (S)-malate vs 2-oxoglutarate [e]<=>[c]
   (S)-malate [cytoplasm] + 2-oxoglutarate [extracellular] -> 2-oxoglutarate [cytoplasm] + (S)-malate [extracellular]
   Genes: KLMA_60531

17306. antiport: (S)-malate vs 2-oxoglutarate [e]<=>[c]
   2-oxoglutarate [cytoplasm] + (S)-malate [extracellular] -> (S)-malate [cytoplasm] + 2-oxoglutarate [extracellular]
   Genes: KLMA_60531

17307. antiport: (S)-malate vs 2-oxoglutarate [e]<=>[c]
   (S)-malate [cytoplasm] + 2-oxoglutarate [extracellular] -> 2-oxoglutarate [cytoplasm] + (S)-malate [extracellular]
   Genes: KLMA_30093

17308. antiport: (S)-malate vs 2-oxoglutarate [e]<=>[c]
   2-oxoglutarate [cytoplasm] + (S)-malate [extracellular] -> (S)-malate [cytoplasm] + 2-oxoglutarate [extracellular]
   Genes: KLMA_30093

17309. antiport: (S)-malate vs 2-oxoglutarate [e]<=>[c]
   (S)-malate [cytoplasm] + 2-oxoglutarate [extracellular] -> 2-oxoglutarate [cytoplasm] + (S)-malate [extracellular]
   Genes: KLMA_20795

17310. antiport: (S)-malate vs 2-oxoglutarate [e]<=>[c]
   2-oxoglutarate [cytoplasm] + (S)-malate [extracellular] -> (S)-malate [cytoplasm] + 2-oxoglutarate [extracellular]
   Genes: KLMA_20795

17311. antiport: (S)-malate vs citrate, H+ [e]<=>[c]
   (S)-malate [cytoplasm] + H+ [extracellular] + citrate [extracellular] -> H+ [cytoplasm] + citrate [cytoplasm] + (S)-malate [extracellular]
   Genes: KLMA_80068

17312. antiport: (S)-malate vs citrate, H+ [e]<=>[c]
   H+ [cytoplasm] + citrate [cytoplasm] + (S)-malate [extracellular] -> (S)-malate [cytoplasm] + H+ [extracellular] + citrate [extracellular]
   Genes: KLMA_80068

17313. antiport: (S)-malate vs citrate, H+ [e]<=>[c]
   (S)-malate [cytoplasm] + H+ [extracellular] + citrate [extracellular] -> H+ [cytoplasm] + citrate [cytoplasm] + (S)-malate [extracellular]
   Genes: KLMA_70354

17314. antiport: (S)-malate vs citrate, H+ [e]<=>[c]
   H+ [cytoplasm] + citrate [cytoplasm] + (S)-malate [extracellular] -> (S)-malate [cytoplasm] + H+ [extracellular] + citrate [extracellular]
   Genes: KLMA_70354

17315. antiport: (S)-malate vs citrate, H+ [e]<=>[c]
   (S)-malate [cytoplasm] + H+ [extracellular] + citrate [extracellular] -> H+ [cytoplasm] + citrate [cytoplasm] + (S)-malate [extracellular]
   Genes: KLMA_60531

17316. antiport: (S)-malate vs citrate, H+ [e]<=>[c]
   H+ [cytoplasm] + citrate [cytoplasm] + (S)-malate [extracellular] -> (S)-malate [cytoplasm] + H+ [extracellular] + citrate [extracellular]
   Genes: KLMA_60531

17317. antiport: (S)-malate vs citrate, H+ [e]<=>[c]
   (S)-malate [cytoplasm] + H+ [extracellular] + citrate [extracellular] -> H+ [cytoplasm] + citrate [cytoplasm] + (S)-malate [extracellular]
   Genes: KLMA_80106

17318. antiport: (S)-malate vs citrate, H+ [e]<=>[c]
   H+ [cytoplasm] + citrate [cytoplasm] + (S)-malate [extracellular] -> (S)-malate [cytoplasm] + H+ [extracellular] + citrate [extracellular]
   Genes: KLMA_80106

17319. antiport: (S)-malate vs citrate, H+ [e]<=>[c]
   (S)-malate [cytoplasm] + H+ [extracellular] + citrate [extracellular] -> H+ [cytoplasm] + citrate [cytoplasm] + (S)-malate [extracellular]
   Genes: KLMA_60041

17320. antiport: (S)-malate vs citrate, H+ [e]<=>[c]
   H+ [cytoplasm] + citrate [cytoplasm] + (S)-malate [extracellular] -> (S)-malate [cytoplasm] + H+ [extracellular] + citrate [extracellular]
   Genes: KLMA_60041

17321. antiport: (S)-malate vs citrate, H+ [e]<=>[c]
   (S)-malate [cytoplasm] + H+ [extracellular] + citrate [extracellular] -> H+ [cytoplasm] + citrate [cytoplasm] + (S)-malate [extracellular]
   Genes: KLMA_30093

17322. antiport: (S)-malate vs citrate, H+ [e]<=>[c]
   H+ [cytoplasm] + citrate [cytoplasm] + (S)-malate [extracellular] -> (S)-malate [cytoplasm] + H+ [extracellular] + citrate [extracellular]
   Genes: KLMA_30093

17323. antiport: (S)-malate vs citrate, H+ [e]<=>[c]
   (S)-malate [cytoplasm] + H+ [extracellular] + citrate [extracellular] -> H+ [cytoplasm] + citrate [cytoplasm] + (S)-malate [extracellular]
   Genes: KLMA_20795

17324. antiport: (S)-malate vs citrate, H+ [e]<=>[c]
   H+ [cytoplasm] + citrate [cytoplasm] + (S)-malate [extracellular] -> (S)-malate [cytoplasm] + H+ [extracellular] + citrate [extracellular]
   Genes: KLMA_20795

17325. antiport: (S)-malate vs citrate, H+ [e]<=>[c]
   (S)-malate [cytoplasm] + H+ [extracellular] + citrate [extracellular] -> H+ [cytoplasm] + citrate [cytoplasm] + (S)-malate [extracellular]
   Genes: KLMA_20485

17326. antiport: (S)-malate vs citrate, H+ [e]<=>[c]
   H+ [cytoplasm] + citrate [cytoplasm] + (S)-malate [extracellular] -> (S)-malate [cytoplasm] + H+ [extracellular] + citrate [extracellular]
   Genes: KLMA_20485

17327. antiport: (S)-malate vs citrate, H+ [e]<=>[c]
   (S)-malate [cytoplasm] + H+ [extracellular] + citrate [extracellular] -> H+ [cytoplasm] + citrate [cytoplasm] + (S)-malate [extracellular]
   Genes: KLMA_20592

17328. antiport: (S)-malate vs citrate, H+ [e]<=>[c]
   H+ [cytoplasm] + citrate [cytoplasm] + (S)-malate [extracellular] -> (S)-malate [cytoplasm] + H+ [extracellular] + citrate [extracellular]
   Genes: KLMA_20592

17329. antiport: (S)-malate vs citrate, H+ [e]<=>[c]
   (S)-malate [cytoplasm] + H+ [extracellular] + citrate [extracellular] -> H+ [cytoplasm] + citrate [cytoplasm] + (S)-malate [extracellular]
   Genes: KLMA_50433

17330. antiport: (S)-malate vs citrate, H+ [e]<=>[c]
   H+ [cytoplasm] + citrate [cytoplasm] + (S)-malate [extracellular] -> (S)-malate [cytoplasm] + H+ [extracellular] + citrate [extracellular]
   Genes: KLMA_50433

17331. antiport: (S)-malate vs H+ [e]<=>[c]
   (S)-malate [cytoplasm] + H+ [extracellular] -> H+ [cytoplasm] + (S)-malate [extracellular]
   Genes: KLMA_70354

17332. antiport: (S)-malate vs H+ [e]<=>[c]
   H+ [cytoplasm] + (S)-malate [extracellular] -> (S)-malate [cytoplasm] + H+ [extracellular]
   Genes: KLMA_70354

17333. antiport: (S)-malate vs H+ [e]<=>[c]
   (S)-malate [cytoplasm] + H+ [extracellular] -> H+ [cytoplasm] + (S)-malate [extracellular]
   Genes: KLMA_60531

17334. antiport: (S)-malate vs H+ [e]<=>[c]
   H+ [cytoplasm] + (S)-malate [extracellular] -> (S)-malate [cytoplasm] + H+ [extracellular]
   Genes: KLMA_60531

17335. antiport: (S)-malate vs H+ [e]<=>[c]
   (S)-malate [cytoplasm] + H+ [extracellular] -> H+ [cytoplasm] + (S)-malate [extracellular]
   Genes: KLMA_60041

17336. antiport: (S)-malate vs H+ [e]<=>[c]
   H+ [cytoplasm] + (S)-malate [extracellular] -> (S)-malate [cytoplasm] + H+ [extracellular]
   Genes: KLMA_60041

17337. antiport: (S)-malate vs H+ [e]<=>[c]
   (S)-malate [cytoplasm] + H+ [extracellular] -> H+ [cytoplasm] + (S)-malate [extracellular]
   Genes: KLMA_30093

17338. antiport: (S)-malate vs H+ [e]<=>[c]
   H+ [cytoplasm] + (S)-malate [extracellular] -> (S)-malate [cytoplasm] + H+ [extracellular]
   Genes: KLMA_30093

17339. antiport: (S)-malate vs H+ [e]<=>[c]
   (S)-malate [cytoplasm] + H+ [extracellular] -> H+ [cytoplasm] + (S)-malate [extracellular]
   Genes: KLMA_20795

17340. antiport: (S)-malate vs H+ [e]<=>[c]
   H+ [cytoplasm] + (S)-malate [extracellular] -> (S)-malate [cytoplasm] + H+ [extracellular]
   Genes: KLMA_20795

17341. antiport: (S)-malate vs H+ [e]<=>[c]
   (S)-malate [cytoplasm] + H+ [extracellular] -> H+ [cytoplasm] + (S)-malate [extracellular]
   Genes: KLMA_20485

17342. antiport: (S)-malate vs H+ [e]<=>[c]
   H+ [cytoplasm] + (S)-malate [extracellular] -> (S)-malate [cytoplasm] + H+ [extracellular]
   Genes: KLMA_20485

17343. antiport: (S)-malate vs H+ [e]<=>[c]
   (S)-malate [cytoplasm] + H+ [extracellular] -> H+ [cytoplasm] + (S)-malate [extracellular]
   Genes: KLMA_50433

17344. antiport: (S)-malate vs H+ [e]<=>[c]
   H+ [cytoplasm] + (S)-malate [extracellular] -> (S)-malate [cytoplasm] + H+ [extracellular]
   Genes: KLMA_50433

17345. antiport: (S)-malate vs H+ [e]<=>[c]
   (S)-malate [cytoplasm] + H+ [extracellular] -> H+ [cytoplasm] + (S)-malate [extracellular]
   Genes: KLMA_80068

17346. antiport: (S)-malate vs H+ [e]<=>[c]
   H+ [cytoplasm] + (S)-malate [extracellular] -> (S)-malate [cytoplasm] + H+ [extracellular]
   Genes: KLMA_80068

17347. antiport: (S)-malate vs isocitrate,H+ [e]<=>[c]
   (S)-malate [cytoplasm] + H+ [extracellular] + isocitrate [extracellular] -> H+ [cytoplasm] + isocitrate [cytoplasm] + (S)-malate [extracellular]
   Genes: KLMA_80068

17348. antiport: (S)-malate vs isocitrate,H+ [e]<=>[c]
   H+ [cytoplasm] + isocitrate [cytoplasm] + (S)-malate [extracellular] -> (S)-malate [cytoplasm] + H+ [extracellular] + isocitrate [extracellular]
   Genes: KLMA_80068

17349. antiport: (S)-malate vs isocitrate,H+ [e]<=>[c]
   (S)-malate [cytoplasm] + H+ [extracellular] + isocitrate [extracellular] -> H+ [cytoplasm] + isocitrate [cytoplasm] + (S)-malate [extracellular]
   Genes: KLMA_70354

17350. antiport: (S)-malate vs isocitrate,H+ [e]<=>[c]
   H+ [cytoplasm] + isocitrate [cytoplasm] + (S)-malate [extracellular] -> (S)-malate [cytoplasm] + H+ [extracellular] + isocitrate [extracellular]
   Genes: KLMA_70354

17351. antiport: (S)-malate vs isocitrate,H+ [e]<=>[c]
   (S)-malate [cytoplasm] + H+ [extracellular] + isocitrate [extracellular] -> H+ [cytoplasm] + isocitrate [cytoplasm] + (S)-malate [extracellular]
   Genes: KLMA_60531

17352. antiport: (S)-malate vs isocitrate,H+ [e]<=>[c]
   H+ [cytoplasm] + isocitrate [cytoplasm] + (S)-malate [extracellular] -> (S)-malate [cytoplasm] + H+ [extracellular] + isocitrate [extracellular]
   Genes: KLMA_60531

17353. antiport: (S)-malate vs isocitrate,H+ [e]<=>[c]
   (S)-malate [cytoplasm] + H+ [extracellular] + isocitrate [extracellular] -> H+ [cytoplasm] + isocitrate [cytoplasm] + (S)-malate [extracellular]
   Genes: KLMA_80106

17354. antiport: (S)-malate vs isocitrate,H+ [e]<=>[c]
   H+ [cytoplasm] + isocitrate [cytoplasm] + (S)-malate [extracellular] -> (S)-malate [cytoplasm] + H+ [extracellular] + isocitrate [extracellular]
   Genes: KLMA_80106

17355. antiport: (S)-malate vs isocitrate,H+ [e]<=>[c]
   (S)-malate [cytoplasm] + H+ [extracellular] + isocitrate [extracellular] -> H+ [cytoplasm] + isocitrate [cytoplasm] + (S)-malate [extracellular]
   Genes: KLMA_60041

17356. antiport: (S)-malate vs isocitrate,H+ [e]<=>[c]
   H+ [cytoplasm] + isocitrate [cytoplasm] + (S)-malate [extracellular] -> (S)-malate [cytoplasm] + H+ [extracellular] + isocitrate [extracellular]
   Genes: KLMA_60041

17357. antiport: (S)-malate vs isocitrate,H+ [e]<=>[c]
   (S)-malate [cytoplasm] + H+ [extracellular] + isocitrate [extracellular] -> H+ [cytoplasm] + isocitrate [cytoplasm] + (S)-malate [extracellular]
   Genes: KLMA_30093

17358. antiport: (S)-malate vs isocitrate,H+ [e]<=>[c]
   H+ [cytoplasm] + isocitrate [cytoplasm] + (S)-malate [extracellular] -> (S)-malate [cytoplasm] + H+ [extracellular] + isocitrate [extracellular]
   Genes: KLMA_30093

17359. antiport: (S)-malate vs isocitrate,H+ [e]<=>[c]
   (S)-malate [cytoplasm] + H+ [extracellular] + isocitrate [extracellular] -> H+ [cytoplasm] + isocitrate [cytoplasm] + (S)-malate [extracellular]
   Genes: KLMA_20795

17360. antiport: (S)-malate vs isocitrate,H+ [e]<=>[c]
   H+ [cytoplasm] + isocitrate [cytoplasm] + (S)-malate [extracellular] -> (S)-malate [cytoplasm] + H+ [extracellular] + isocitrate [extracellular]
   Genes: KLMA_20795

17361. antiport: (S)-malate vs isocitrate,H+ [e]<=>[c]
   (S)-malate [cytoplasm] + H+ [extracellular] + isocitrate [extracellular] -> H+ [cytoplasm] + isocitrate [cytoplasm] + (S)-malate [extracellular]
   Genes: KLMA_20485

17362. antiport: (S)-malate vs isocitrate,H+ [e]<=>[c]
   H+ [cytoplasm] + isocitrate [cytoplasm] + (S)-malate [extracellular] -> (S)-malate [cytoplasm] + H+ [extracellular] + isocitrate [extracellular]
   Genes: KLMA_20485

17363. antiport: (S)-malate vs isocitrate,H+ [e]<=>[c]
   (S)-malate [cytoplasm] + H+ [extracellular] + isocitrate [extracellular] -> H+ [cytoplasm] + isocitrate [cytoplasm] + (S)-malate [extracellular]
   Genes: KLMA_20592

17364. antiport: (S)-malate vs isocitrate,H+ [e]<=>[c]
   H+ [cytoplasm] + isocitrate [cytoplasm] + (S)-malate [extracellular] -> (S)-malate [cytoplasm] + H+ [extracellular] + isocitrate [extracellular]
   Genes: KLMA_20592

17365. antiport: (S)-malate vs isocitrate,H+ [e]<=>[c]
   (S)-malate [cytoplasm] + H+ [extracellular] + isocitrate [extracellular] -> H+ [cytoplasm] + isocitrate [cytoplasm] + (S)-malate [extracellular]
   Genes: KLMA_50433

17366. antiport: (S)-malate vs isocitrate,H+ [e]<=>[c]
   H+ [cytoplasm] + isocitrate [cytoplasm] + (S)-malate [extracellular] -> (S)-malate [cytoplasm] + H+ [extracellular] + isocitrate [extracellular]
   Genes: KLMA_50433

17367. antiport: (S)-malate vs phosphate [c]<=>[e]
   (S)-malate [cytoplasm] + phosphate [extracellular] -> phosphate [cytoplasm] + (S)-malate [extracellular]
   Genes: KLMA_60531

17368. antiport: (S)-malate vs phosphate [c]<=>[e]
   phosphate [cytoplasm] + (S)-malate [extracellular] -> (S)-malate [cytoplasm] + phosphate [extracellular]
   Genes: KLMA_60531

17369. antiport: (S)-malate vs phosphate [c]<=>[e]
   (S)-malate [cytoplasm] + phosphate [extracellular] -> phosphate [cytoplasm] + (S)-malate [extracellular]
   Genes: KLMA_30093

17370. antiport: (S)-malate vs phosphate [c]<=>[e]
   phosphate [cytoplasm] + (S)-malate [extracellular] -> (S)-malate [cytoplasm] + phosphate [extracellular]
   Genes: KLMA_30093

17371. antiport: (S)-malate vs phosphate [c]<=>[e]
   (S)-malate [cytoplasm] + phosphate [extracellular] -> phosphate [cytoplasm] + (S)-malate [extracellular]
   Genes: KLMA_20795

17372. antiport: (S)-malate vs phosphate [c]<=>[e]
   phosphate [cytoplasm] + (S)-malate [extracellular] -> (S)-malate [cytoplasm] + phosphate [extracellular]
   Genes: KLMA_20795

17373. antiport: (S)-malate vs phosphate [c]<=>[e]
   (S)-malate [cytoplasm] + phosphate [extracellular] -> phosphate [cytoplasm] + (S)-malate [extracellular]
   Genes: KLMA_20485

17374. antiport: (S)-malate vs phosphate [c]<=>[e]
   phosphate [cytoplasm] + (S)-malate [extracellular] -> (S)-malate [cytoplasm] + phosphate [extracellular]
   Genes: KLMA_20485

17375. antiport: (S)-malate vs phosphate [c]<=>[e]
   (S)-malate [cytoplasm] + phosphate [extracellular] -> phosphate [cytoplasm] + (S)-malate [extracellular]
   Genes: KLMA_50433

17376. antiport: (S)-malate vs phosphate [c]<=>[e]
   phosphate [cytoplasm] + (S)-malate [extracellular] -> (S)-malate [cytoplasm] + phosphate [extracellular]
   Genes: KLMA_50433

17377. antiport: (S)-malate vs phosphate [m]<=>[c]
   (S)-malate [cytoplasm] + phosphate [mitochondrion] -> phosphate [cytoplasm] + (S)-malate [mitochondrion]
   Genes: KLMA_60531

17378. antiport: (S)-malate vs phosphate [m]<=>[c]
   phosphate [cytoplasm] + (S)-malate [mitochondrion] -> (S)-malate [cytoplasm] + phosphate [mitochondrion]
   Genes: KLMA_60531

17379. antiport: (S)-malate vs phosphate [m]<=>[c]
   (S)-malate [cytoplasm] + phosphate [mitochondrion] -> phosphate [cytoplasm] + (S)-malate [mitochondrion]
   Genes: KLMA_30093

17380. antiport: (S)-malate vs phosphate [m]<=>[c]
   phosphate [cytoplasm] + (S)-malate [mitochondrion] -> (S)-malate [cytoplasm] + phosphate [mitochondrion]
   Genes: KLMA_30093

17381. antiport: (S)-malate vs phosphate [m]<=>[c]
   (S)-malate [cytoplasm] + phosphate [mitochondrion] -> phosphate [cytoplasm] + (S)-malate [mitochondrion]
   Genes: KLMA_20795

17382. antiport: (S)-malate vs phosphate [m]<=>[c]
   phosphate [cytoplasm] + (S)-malate [mitochondrion] -> (S)-malate [cytoplasm] + phosphate [mitochondrion]
   Genes: KLMA_20795

17383. antiport: (S)-malate vs phosphate [m]<=>[c]
   (S)-malate [cytoplasm] + phosphate [mitochondrion] -> phosphate [cytoplasm] + (S)-malate [mitochondrion]
   Genes: KLMA_20485

17384. antiport: (S)-malate vs phosphate [m]<=>[c]
   phosphate [cytoplasm] + (S)-malate [mitochondrion] -> (S)-malate [cytoplasm] + phosphate [mitochondrion]
   Genes: KLMA_20485

17385. antiport: (S)-malate vs phosphate [m]<=>[c]
   (S)-malate [cytoplasm] + phosphate [mitochondrion] -> phosphate [cytoplasm] + (S)-malate [mitochondrion]
   Genes: KLMA_50433

17386. antiport: (S)-malate vs phosphate [m]<=>[c]
   phosphate [cytoplasm] + (S)-malate [mitochondrion] -> (S)-malate [cytoplasm] + phosphate [mitochondrion]
   Genes: KLMA_50433

17387. diffusion: (S)-malate [c]<=>[e]
   (S)-malate [cytoplasm] -> (S)-malate [extracellular]
   Genes: KLMA_20691

17388. diffusion: (S)-malate [c]<=>[e]
   (S)-malate [extracellular] -> (S)-malate [cytoplasm]
   Genes: KLMA_20691

17389. diffusion: (S)-malate [c]<=>[e]
   (S)-malate [cytoplasm] -> (S)-malate [extracellular]
   Genes: KLMA_60040

17390. diffusion: (S)-malate [c]<=>[e]
   (S)-malate [extracellular] -> (S)-malate [cytoplasm]
   Genes: KLMA_60040

17391. diffusion: (S)-malate [c]<=>[e]
   (S)-malate [cytoplasm] -> (S)-malate [extracellular]
   Genes: KLMA_20459

17392. diffusion: (S)-malate [c]<=>[e]
   (S)-malate [extracellular] -> (S)-malate [cytoplasm]
   Genes: KLMA_20459

17393. diffusion: (S)-malate [c]<=>[e]
   (S)-malate [cytoplasm] -> (S)-malate [extracellular]
   Genes: KLMA_80367

17394. diffusion: (S)-malate [c]<=>[e]
   (S)-malate [extracellular] -> (S)-malate [cytoplasm]
   Genes: KLMA_80367

17395. diffusion: (S)-malate [c]<=>[e]
   (S)-malate [cytoplasm] -> (S)-malate [extracellular]
   Genes: KLMA_50592

17396. diffusion: (S)-malate [c]<=>[e]
   (S)-malate [extracellular] -> (S)-malate [cytoplasm]
   Genes: KLMA_50592

17397. diffusion: (S)-malate [c]<=>[e]
   (S)-malate [cytoplasm] -> (S)-malate [extracellular]
   Genes: KLMA_10712

17398. diffusion: (S)-malate [c]<=>[e]
   (S)-malate [extracellular] -> (S)-malate [cytoplasm]
   Genes: KLMA_10712

17399. diffusion: (S)-malate [c]<=>[e]
   (S)-malate [cytoplasm] -> (S)-malate [extracellular]
   Genes: KLMA_50274

17400. diffusion: (S)-malate [c]<=>[e]
   (S)-malate [extracellular] -> (S)-malate [cytoplasm]
   Genes: KLMA_50274

17401. antiport: H+ vs isocitrate [c]<=>[e]
   H+ [cytoplasm] + isocitrate [extracellular] -> isocitrate [cytoplasm] + H+ [extracellular]
   Genes: KLMA_30093

17402. antiport: H+ vs isocitrate [c]<=>[e]
   isocitrate [cytoplasm] + H+ [extracellular] -> H+ [cytoplasm] + isocitrate [extracellular]
   Genes: KLMA_30093

17403. antiport: H+ vs isocitrate [c]<=>[e]
   H+ [cytoplasm] + isocitrate [extracellular] -> isocitrate [cytoplasm] + H+ [extracellular]
   Genes: KLMA_20795

17404. antiport: H+ vs isocitrate [c]<=>[e]
   isocitrate [cytoplasm] + H+ [extracellular] -> H+ [cytoplasm] + isocitrate [extracellular]
   Genes: KLMA_20795

17405. antiport: H+ vs isocitrate [c]<=>[e]
   H+ [cytoplasm] + isocitrate [extracellular] -> isocitrate [cytoplasm] + H+ [extracellular]
   Genes: KLMA_80068

17406. antiport: H+ vs isocitrate [c]<=>[e]
   isocitrate [cytoplasm] + H+ [extracellular] -> H+ [cytoplasm] + isocitrate [extracellular]
   Genes: KLMA_80068

17407. antiport: H+, isocitrate vs phosphoenolpyruvate [e]<=>[c]
   phosphoenolpyruvate [cytoplasm] + H+ [extracellular] + isocitrate [extracellular] -> H+ [cytoplasm] + isocitrate [cytoplasm] + phosphoenolpyruvate [extracellular]
   Genes: KLMA_80068

17408. antiport: H+, isocitrate vs phosphoenolpyruvate [e]<=>[c]
   H+ [cytoplasm] + isocitrate [cytoplasm] + phosphoenolpyruvate [extracellular] -> phosphoenolpyruvate [cytoplasm] + H+ [extracellular] + isocitrate [extracellular]
   Genes: KLMA_80068

17409. antiport: citrate, H+ vs phosphoenolpyruvate [e]<=>[c]
   phosphoenolpyruvate [cytoplasm] + H+ [extracellular] + citrate [extracellular] -> H+ [cytoplasm] + citrate [cytoplasm] + phosphoenolpyruvate [extracellular]
   Genes: KLMA_80068

17410. antiport: citrate vs H+ [e]<=>[c]
   citrate [cytoplasm] + H+ [extracellular] -> H+ [cytoplasm] + citrate [extracellular]
   Genes: KLMA_70354

17411. symport: citrate, H+ [e]=>[c]
   H+ [extracellular] + citrate [extracellular] -> H+ [cytoplasm] + citrate [cytoplasm]
   Genes: KLMA_40419

17412. antiport: citrate vs H+ [e]<=>[c]
   citrate [cytoplasm] + H+ [extracellular] -> H+ [cytoplasm] + citrate [extracellular]
   Genes: KLMA_60531

17413. antiport: citrate vs H+ [e]<=>[c]
   H+ [cytoplasm] + citrate [extracellular] -> citrate [cytoplasm] + H+ [extracellular]
   Genes: KLMA_70354

17414. antiport: citrate vs H+ [e]<=>[c]
   citrate [cytoplasm] + H+ [extracellular] -> H+ [cytoplasm] + citrate [extracellular]
   Genes: KLMA_60041

17415. antiport: citrate vs H+ [e]<=>[c]
   H+ [cytoplasm] + citrate [extracellular] -> citrate [cytoplasm] + H+ [extracellular]
   Genes: KLMA_60531

17416. antiport: citrate vs H+ [e]<=>[c]
   citrate [cytoplasm] + H+ [extracellular] -> H+ [cytoplasm] + citrate [extracellular]
   Genes: KLMA_30093

17417. antiport: citrate vs H+ [e]<=>[c]
   H+ [cytoplasm] + citrate [extracellular] -> citrate [cytoplasm] + H+ [extracellular]
   Genes: KLMA_60041

17418. antiport: citrate vs H+ [e]<=>[c]
   citrate [cytoplasm] + H+ [extracellular] -> H+ [cytoplasm] + citrate [extracellular]
   Genes: KLMA_20795

17419. antiport: citrate vs H+ [e]<=>[c]
   H+ [cytoplasm] + citrate [extracellular] -> citrate [cytoplasm] + H+ [extracellular]
   Genes: KLMA_30093

17420. antiport: citrate vs H+ [e]<=>[c]
   citrate [cytoplasm] + H+ [extracellular] -> H+ [cytoplasm] + citrate [extracellular]
   Genes: KLMA_20485

17421. antiport: citrate vs H+ [e]<=>[c]
   H+ [cytoplasm] + citrate [extracellular] -> citrate [cytoplasm] + H+ [extracellular]
   Genes: KLMA_20795

17422. antiport: citrate vs H+ [e]<=>[c]
   citrate [cytoplasm] + H+ [extracellular] -> H+ [cytoplasm] + citrate [extracellular]
   Genes: KLMA_50433

17423. antiport: citrate vs H+ [e]<=>[c]
   H+ [cytoplasm] + citrate [extracellular] -> citrate [cytoplasm] + H+ [extracellular]
   Genes: KLMA_20485

17424. antiport: citrate vs H+ [e]<=>[c]
   citrate [cytoplasm] + H+ [extracellular] -> H+ [cytoplasm] + citrate [extracellular]
   Genes: KLMA_80068

17425. antiport: citrate vs H+ [e]<=>[c]
   H+ [cytoplasm] + citrate [extracellular] -> citrate [cytoplasm] + H+ [extracellular]
   Genes: KLMA_50433

17426. antiport: citrate, H+ vs phosphoenolpyruvate [e]<=>[c]
   H+ [cytoplasm] + citrate [cytoplasm] + phosphoenolpyruvate [extracellular] -> phosphoenolpyruvate [cytoplasm] + H+ [extracellular] + citrate [extracellular]
   Genes: KLMA_80068

17427. antiport: citrate vs H+ [e]<=>[c]
   H+ [cytoplasm] + citrate [extracellular] -> citrate [cytoplasm] + H+ [extracellular]
   Genes: KLMA_80068

17428. antiport: citrate, H+ vs phosphoenolpyruvate [e]<=>[c]
   H+ [cytoplasm] + citrate [cytoplasm] + phosphoenolpyruvate [extracellular] -> phosphoenolpyruvate [cytoplasm] + H+ [extracellular] + citrate [extracellular]
   Genes: KLMA_70354

17429. antiport: citrate, H+ vs phosphoenolpyruvate [e]<=>[c]
   phosphoenolpyruvate [cytoplasm] + H+ [extracellular] + citrate [extracellular] -> H+ [cytoplasm] + citrate [cytoplasm] + phosphoenolpyruvate [extracellular]
   Genes: KLMA_70354

17430. antiport: citrate, H+ vs phosphoenolpyruvate [e]<=>[c]
   H+ [cytoplasm] + citrate [cytoplasm] + phosphoenolpyruvate [extracellular] -> phosphoenolpyruvate [cytoplasm] + H+ [extracellular] + citrate [extracellular]
   Genes: KLMA_60531

17431. antiport: citrate, H+ vs phosphoenolpyruvate [e]<=>[c]
   phosphoenolpyruvate [cytoplasm] + H+ [extracellular] + citrate [extracellular] -> H+ [cytoplasm] + citrate [cytoplasm] + phosphoenolpyruvate [extracellular]
   Genes: KLMA_60531

17432. antiport: citrate, H+ vs phosphoenolpyruvate [e]<=>[c]
   H+ [cytoplasm] + citrate [cytoplasm] + phosphoenolpyruvate [extracellular] -> phosphoenolpyruvate [cytoplasm] + H+ [extracellular] + citrate [extracellular]
   Genes: KLMA_80106

17433. antiport: citrate, H+ vs phosphoenolpyruvate [e]<=>[c]
   phosphoenolpyruvate [cytoplasm] + H+ [extracellular] + citrate [extracellular] -> H+ [cytoplasm] + citrate [cytoplasm] + phosphoenolpyruvate [extracellular]
   Genes: KLMA_80106

17434. antiport: citrate, H+ vs phosphoenolpyruvate [e]<=>[c]
   H+ [cytoplasm] + citrate [cytoplasm] + phosphoenolpyruvate [extracellular] -> phosphoenolpyruvate [cytoplasm] + H+ [extracellular] + citrate [extracellular]
   Genes: KLMA_60041

17435. antiport: citrate, H+ vs phosphoenolpyruvate [e]<=>[c]
   phosphoenolpyruvate [cytoplasm] + H+ [extracellular] + citrate [extracellular] -> H+ [cytoplasm] + citrate [cytoplasm] + phosphoenolpyruvate [extracellular]
   Genes: KLMA_60041

17436. antiport: citrate, H+ vs phosphoenolpyruvate [e]<=>[c]
   H+ [cytoplasm] + citrate [cytoplasm] + phosphoenolpyruvate [extracellular] -> phosphoenolpyruvate [cytoplasm] + H+ [extracellular] + citrate [extracellular]
   Genes: KLMA_30093

17437. antiport: citrate, H+ vs phosphoenolpyruvate [e]<=>[c]
   phosphoenolpyruvate [cytoplasm] + H+ [extracellular] + citrate [extracellular] -> H+ [cytoplasm] + citrate [cytoplasm] + phosphoenolpyruvate [extracellular]
   Genes: KLMA_30093

17438. antiport: citrate, H+ vs phosphoenolpyruvate [e]<=>[c]
   H+ [cytoplasm] + citrate [cytoplasm] + phosphoenolpyruvate [extracellular] -> phosphoenolpyruvate [cytoplasm] + H+ [extracellular] + citrate [extracellular]
   Genes: KLMA_20795

17439. antiport: citrate, H+ vs phosphoenolpyruvate [e]<=>[c]
   phosphoenolpyruvate [cytoplasm] + H+ [extracellular] + citrate [extracellular] -> H+ [cytoplasm] + citrate [cytoplasm] + phosphoenolpyruvate [extracellular]
   Genes: KLMA_20795

17440. antiport: citrate, H+ vs phosphoenolpyruvate [e]<=>[c]
   H+ [cytoplasm] + citrate [cytoplasm] + phosphoenolpyruvate [extracellular] -> phosphoenolpyruvate [cytoplasm] + H+ [extracellular] + citrate [extracellular]
   Genes: KLMA_20485

17441. antiport: citrate, H+ vs phosphoenolpyruvate [e]<=>[c]
   phosphoenolpyruvate [cytoplasm] + H+ [extracellular] + citrate [extracellular] -> H+ [cytoplasm] + citrate [cytoplasm] + phosphoenolpyruvate [extracellular]
   Genes: KLMA_20485

17442. antiport: citrate, H+ vs phosphoenolpyruvate [e]<=>[c]
   H+ [cytoplasm] + citrate [cytoplasm] + phosphoenolpyruvate [extracellular] -> phosphoenolpyruvate [cytoplasm] + H+ [extracellular] + citrate [extracellular]
   Genes: KLMA_20592

17443. antiport: citrate, H+ vs phosphoenolpyruvate [e]<=>[c]
   phosphoenolpyruvate [cytoplasm] + H+ [extracellular] + citrate [extracellular] -> H+ [cytoplasm] + citrate [cytoplasm] + phosphoenolpyruvate [extracellular]
   Genes: KLMA_20592

17444. antiport: citrate, H+ vs phosphoenolpyruvate [e]<=>[c]
   H+ [cytoplasm] + citrate [cytoplasm] + phosphoenolpyruvate [extracellular] -> phosphoenolpyruvate [cytoplasm] + H+ [extracellular] + citrate [extracellular]
   Genes: KLMA_50433

17445. antiport: citrate, H+ vs phosphoenolpyruvate [e]<=>[c]
   phosphoenolpyruvate [cytoplasm] + H+ [extracellular] + citrate [extracellular] -> H+ [cytoplasm] + citrate [cytoplasm] + phosphoenolpyruvate [extracellular]
   Genes: KLMA_50433

17446. antiport: citrate, H+ vs succinate [e]<=>[c]
   H+ [cytoplasm] + citrate [cytoplasm] + succinate [extracellular] -> succinate [cytoplasm] + H+ [extracellular] + citrate [extracellular]
   Genes: KLMA_80068

17447. antiport: citrate, H+ vs succinate [e]<=>[c]
   succinate [cytoplasm] + H+ [extracellular] + citrate [extracellular] -> H+ [cytoplasm] + citrate [cytoplasm] + succinate [extracellular]
   Genes: KLMA_80068

17448. antiport: citrate, H+ vs succinate [e]<=>[c]
   H+ [cytoplasm] + citrate [cytoplasm] + succinate [extracellular] -> succinate [cytoplasm] + H+ [extracellular] + citrate [extracellular]
   Genes: KLMA_70354

17449. antiport: citrate, H+ vs succinate [e]<=>[c]
   succinate [cytoplasm] + H+ [extracellular] + citrate [extracellular] -> H+ [cytoplasm] + citrate [cytoplasm] + succinate [extracellular]
   Genes: KLMA_70354

17450. antiport: citrate, H+ vs succinate [e]<=>[c]
   H+ [cytoplasm] + citrate [cytoplasm] + succinate [extracellular] -> succinate [cytoplasm] + H+ [extracellular] + citrate [extracellular]
   Genes: KLMA_60531

17451. antiport: citrate, H+ vs succinate [e]<=>[c]
   succinate [cytoplasm] + H+ [extracellular] + citrate [extracellular] -> H+ [cytoplasm] + citrate [cytoplasm] + succinate [extracellular]
   Genes: KLMA_60531

17452. antiport: citrate, H+ vs succinate [e]<=>[c]
   H+ [cytoplasm] + citrate [cytoplasm] + succinate [extracellular] -> succinate [cytoplasm] + H+ [extracellular] + citrate [extracellular]
   Genes: KLMA_80106

17453. antiport: citrate, H+ vs succinate [e]<=>[c]
   succinate [cytoplasm] + H+ [extracellular] + citrate [extracellular] -> H+ [cytoplasm] + citrate [cytoplasm] + succinate [extracellular]
   Genes: KLMA_80106

17454. antiport: citrate, H+ vs succinate [e]<=>[c]
   H+ [cytoplasm] + citrate [cytoplasm] + succinate [extracellular] -> succinate [cytoplasm] + H+ [extracellular] + citrate [extracellular]
   Genes: KLMA_60041

17455. antiport: citrate, H+ vs succinate [e]<=>[c]
   succinate [cytoplasm] + H+ [extracellular] + citrate [extracellular] -> H+ [cytoplasm] + citrate [cytoplasm] + succinate [extracellular]
   Genes: KLMA_60041

17456. antiport: citrate, H+ vs succinate [e]<=>[c]
   H+ [cytoplasm] + citrate [cytoplasm] + succinate [extracellular] -> succinate [cytoplasm] + H+ [extracellular] + citrate [extracellular]
   Genes: KLMA_30093

17457. antiport: citrate, H+ vs succinate [e]<=>[c]
   succinate [cytoplasm] + H+ [extracellular] + citrate [extracellular] -> H+ [cytoplasm] + citrate [cytoplasm] + succinate [extracellular]
   Genes: KLMA_30093

17458. antiport: citrate, H+ vs succinate [e]<=>[c]
   H+ [cytoplasm] + citrate [cytoplasm] + succinate [extracellular] -> succinate [cytoplasm] + H+ [extracellular] + citrate [extracellular]
   Genes: KLMA_20795

17459. antiport: citrate, H+ vs succinate [e]<=>[c]
   succinate [cytoplasm] + H+ [extracellular] + citrate [extracellular] -> H+ [cytoplasm] + citrate [cytoplasm] + succinate [extracellular]
   Genes: KLMA_20795

17460. antiport: citrate, H+ vs succinate [e]<=>[c]
   H+ [cytoplasm] + citrate [cytoplasm] + succinate [extracellular] -> succinate [cytoplasm] + H+ [extracellular] + citrate [extracellular]
   Genes: KLMA_20485

17461. antiport: citrate, H+ vs succinate [e]<=>[c]
   succinate [cytoplasm] + H+ [extracellular] + citrate [extracellular] -> H+ [cytoplasm] + citrate [cytoplasm] + succinate [extracellular]
   Genes: KLMA_20485

17462. antiport: citrate, H+ vs succinate [e]<=>[c]
   H+ [cytoplasm] + citrate [cytoplasm] + succinate [extracellular] -> succinate [cytoplasm] + H+ [extracellular] + citrate [extracellular]
   Genes: KLMA_20592

Subsystem: Transport